Aminopropylcadaverine Biosynthesis (SMP0470154)

Organism: Pseudomonas putida KT2440
Category: Metabolite Pathway / Metabolic
Propagated by homology from SMP0002053

Description:
Aminopropylcadaverine, a polyamine, is the final product of aminopropylcadaverine biosynthesis pathway. Polyamines are involved in protein synthesis, DNA and RNA related processes, as well as the facilitation of cell stress resistance and membrane integrity; therefore polyamines are essential for cell growth. In this pathway, L-lysine is produced by lysine biosynthesis, then lysine decarboxylase will convert L-lysine into cadaverine. In the final step, spermidine synthase will catalyze cadaverine and decarboxy-SAM to aminopropylcadaverine as well as 5'-Methylthioadenosine.